One subsystem of Path2Models BMID000000141449, a genome-scale metabolic model of Thioalkalivibrio sp. (strain HL-EbGR7): 29 reactions and 38 genes.
The model assigns no subsystems; reactions are grouped by the KEGG pathway of their KEGG reaction, so a group may be only a fragment of its pathway. Arrows are two-way because the pipeline did not curate directions.

1. L-serine hydro-lyase [adding 1-C-(indol-3-yl)glycerol 3-phosphate; L-tryptophan and glyceraldehyde-3-phosphate-forming], EC 4.2.1.20
   H2O + D-glyceraldehyde 3-phosphate + L-tryptophan zwitterion ⇌ L-serine + (1S,2R)-1-C-(indol-3-yl)glycerol 3-phosphate(2-)  (intracellular)
   Genes: Tgr7_1253 or Tgr7_1254 or Tgr7_1594 or MetaCyc_GH5B_1621_MONOMER or MetaCyc_GH5B_1271_MONOMER or MetaCyc_GH5B_1272_MONOMER

2. (1S,2R)-1-C-(indol-3-yl)glycerol 3-phosphate D-glyceraldehyde-3-phosphate-lyase, EC 4.1.2.8, 4.2.1.20
   indole + D-glyceraldehyde 3-phosphate ⇌ (1S,2R)-1-C-(indol-3-yl)glycerol 3-phosphate(2-)  (intracellular)
   Genes: Tgr7_1254 or MetaCyc_GH5B_1621_MONOMER or MetaCyc_GH5B_1271_MONOMER or MetaCyc_GH5B_1272_MONOMER

3. 1-(2-Carboxyphenylamino)-1-deoxy-D-ribulose-5-phosphate carboxy-lyase(cyclizing), EC 4.1.1.48
   H(+) + 1-(2-carboxylatophenylamino)-1-deoxy-D-ribulose 5-phosphate(3-) ⇌ CO(2) + H2O + (1S,2R)-1-C-(indol-3-yl)glycerol 3-phosphate(2-)  (intracellular)
   Genes: Tgr7_2798 or MetaCyc_GH5B_2844_MONOMER

4. prephenate hydro-lyase (decarboxylating; phenylpyruvate-forming), EC 1.3.1.12, 4.2.1.51, 4.2.1.91
   H(+) + prephenate ⇌ CO(2) + H2O + keto-phenylpyruvate  (intracellular)
   Genes: Tgr7_1538

5. L-arogenate hydro-lyase (decarboxylating; L-phenylalanine-forming), EC 4.2.1.51, 4.2.1.91
   H(+) + L-arogenate(1-) ⇌ CO(2) + H2O + L-phenylalanine  (intracellular)
   Genes: Tgr7_1538

6. Prephenate:NAD+ oxidoreductase(decarboxylating), EC 1.3.1.12, 1.3.1.43, 1.3.1.52
   prephenate + NAD(+) ⇌ NADH(2-) + CO(2) + 3-(4-hydroxyphenyl)pyruvate  (intracellular)
   Genes: Tgr7_1540 or MetaCyc_GH5B_1565_MONOMER

7. L-tyrosine:2-oxoglutarate aminotransferase, EC 2.6.1.1, 2.6.1.5, 2.6.1.57, 2.6.1.9
   2-oxoglutarate + L-tyrosine zwitterion ⇌ 3-(4-hydroxyphenyl)pyruvate + L-glutamate  (intracellular)
   Genes: Tgr7_1760 or Tgr7_0746 or Tgr7_1539

8. Prephenate:NADP+ oxidoreductase(decarboxylating), EC 1.3.1.13, 1.3.1.43
   CO(2) + 3-(4-hydroxyphenyl)pyruvate + NADPH ⇌ NADP(+) + prephenate  (intracellular)
   Genes: Tgr7_1540

9. Shikimate:NADP+ 3-oxidoreductase, EC 1.1.1.25, 1.1.1.282
   H(+) + NADPH + 3-Dehydroshikimate ⇌ NADP(+) + shikimate  (intracellular)
   Genes: Tgr7_0119 or MetaCyc_GH5B_119_MONOMER

10. ATP:shikimate 3-phosphotransferase, EC 2.7.1.71
   H(+) + 3-phosphoshikimate + ADP ⇌ ATP + shikimate  (intracellular)
   Genes: Tgr7_3029 or MetaCyc_GH5B_3076_MONOMER

11. Shikimate:pyrroloquinoline-quinone 3-oxidoreductase, EC 1.1.5.8, 1.1.99.25
   3-Dehydroshikimate + pyrroloquinoline quinol(3-) ⇌ pyrroloquinoline quinone + shikimate  (intracellular)
   Genes: Tgr7_0119

12. shikimate:NAD+ 3-oxidoreductase, EC 1.1.1.-, 1.1.1.25, 1.1.1.282
   H(+) + NADH(2-) + 3-Dehydroshikimate ⇌ shikimate + NAD(+)  (intracellular)
   Genes: Tgr7_0119

13. L-phenylalanine:NAD+ oxidoreductase (deaminating), EC 1.4.1.20, 1.4.1.9
   H2O + NAD(+) + L-phenylalanine ⇌ H(+) + NADH(2-) + NH4(+) + keto-phenylpyruvate  (intracellular)
   Genes: Tgr7_0746 or Tgr7_1539 or Tgr7_1760

14. chorismate pyruvate-lyase (amino-accepting; anthranilate-forming), EC 4.1.3.27
   H(+) + anthranilate + H2O + pyruvate ⇌ NH4(+) + chorismate(2-)  (intracellular)
   Genes: Tgr7_1832 or Tgr7_2801 or Tgr7_2877

15. 5-O-(1-Carboxyvinyl)-3-phosphoshikimate phosphate-lyase (chorismate-forming), EC 4.2.3.5
   chorismate(2-) + phosphate ⇌ 5-O-(1-carboxylatovinyl)-3-phosphonatoshikimate  (intracellular)
   Genes: Tgr7_1241 or MetaCyc_GH5B_1259_MONOMER

16. Phosphoenolpyruvate:3-phosphoshikimate 5-O-(1-carboxyvinyl)-transferase, EC 2.5.1.19
   3-phosphoshikimate + phosphoenolpyruvate ⇌ 5-O-(1-carboxylatovinyl)-3-phosphonatoshikimate + phosphate  (intracellular)
   Genes: Tgr7_1541 or MetaCyc_GH5B_1566_MONOMER

17. Chorismate pyruvate-lyase (amino-accepting), EC 4.1.3.27
   H(+) + anthranilate + pyruvate + L-glutamate ⇌ chorismate(2-) + L-glutamine zwitterion  (intracellular)
   Genes: Tgr7_1832 or Tgr7_2801 or Tgr7_2877 or MetaCyc_GH5B_2923_MONOMER

18. Chorismate pyruvatemutase, EC 5.4.99.5
   chorismate(2-) ⇌ prephenate  (intracellular)
   Genes: Tgr7_1538 or MetaCyc_GH5B_1563_MONOMER

19. L-Phenylalanine:oxygen oxidoreductase (deaminating), EC 1.4.3.2
   H2O + dioxygen + L-phenylalanine ⇌ NH4(+) + keto-phenylpyruvate + hydrogen peroxide  (intracellular)
   Genes: Tgr7_0746 or Tgr7_1539 or Tgr7_1760

20. L-Tyrosine:oxygen oxidoreductase (deaminating), EC 1.4.3.2
   H(+) + H2O + dioxygen + L-tyrosine zwitterion ⇌ H(+) + NH4(+) + 3-(4-hydroxyphenyl)pyruvate + hydrogen peroxide  (intracellular)
   Genes: Tgr7_0746 or Tgr7_1539 or Tgr7_1760

21. L-tyrosine:pyruvate aminotransferase, EC 2.6.1.58
   pyruvate + L-tyrosine zwitterion ⇌ 3-(4-hydroxyphenyl)pyruvate + L-alanine zwitterion  (intracellular)
   Genes: Tgr7_0746 or Tgr7_1539 or Tgr7_1760

22. L-phenylalanine:pyruvate aminotransferase, EC 2.6.1.58
   pyruvate + L-phenylalanine ⇌ keto-phenylpyruvate + L-alanine zwitterion  (intracellular)
   Genes: Tgr7_0746 or Tgr7_1539 or Tgr7_1760

23. L-Phenylalanine:2-oxoglutarate aminotransferase, EC 2.6.1.1, 2.6.1.24, 2.6.1.42, 2.6.1.5, 2.6.1.57, 2.6.1.58, 2.6.1.60, 2.6.1.7, 2.6.1.9
   2-oxoglutarate + L-phenylalanine ⇌ keto-phenylpyruvate + L-glutamate  (intracellular)
   Genes: Tgr7_0746 or Tgr7_1539 or Tgr7_1760

24. L-serine hydro-lyase (adding indole; L-tryptophan-forming), EC 4.2.1.122, 4.2.1.20
   H2O + L-tryptophan zwitterion ⇌ indole + L-serine  (intracellular)
   Genes: Tgr7_1253 or Tgr7_1594 or Tgr7_1254 or MetaCyc_GH5B_1621_MONOMER or MetaCyc_GH5B_1271_MONOMER or MetaCyc_GH5B_1272_MONOMER

25. Phosphoenolpyruvate:D-erythrose-4-phosphate C-(1-carboxyvinyl)transferase (phosphate hydrolysing, 2-carboxy-2-oxoethyl-forming), EC 2.5.1.54, 4.1.2.15
   H2O + D-erythrose 4-phosphate(2-) + phosphoenolpyruvate ⇌ 7-phospho-2-dehydro-3-deoxy-D-arabino-heptonate + phosphate  (intracellular)
   Genes: Tgr7_0744 or MetaCyc_GH5B_746_MONOMER

26. 2-Dehydro-3-deoxy-D-arabino-heptonate 7-phosphate phosphate-lyase (cyclyzing), EC 4.2.3.4, 4.6.1.3
   (-)-3-dehydroquinate + phosphate ⇌ 7-phospho-2-dehydro-3-deoxy-D-arabino-heptonate  (intracellular)
   Genes: Tgr7_3030 or MetaCyc_GH5B_3077_MONOMER

27. N-(5-Phospho-D-ribosyl)anthranilate:pyrophosphate phosphoribosyl-transferase, EC 2.4.2.18
   anthranilate + 5-phosphoribosyl diphosphate ⇌ diphosphate(3-) + N-(5-phosphonato-beta-D-ribosyl)anthranilate  (intracellular)
   Genes: Tgr7_2799 or MetaCyc_GH5B_2845_MONOMER or MetaCyc_GH5B_2847_MONOMER

28. N-(5-Phospho-beta-D-ribosyl)anthranilate ketol-isomerase, EC 5.3.1.24
   N-(5-phosphonato-beta-D-ribosyl)anthranilate ⇌ 1-(2-carboxylatophenylamino)-1-deoxy-D-ribulose 5-phosphate(3-)  (intracellular)
   Genes: Tgr7_1252 or MetaCyc_GH5B_1270_MONOMER

29. 3-Dehydroquinate hydro-lyase, EC 4.2.1.10
   H2O + 3-Dehydroshikimate ⇌ (-)-3-dehydroquinate  (intracellular)
   Genes: Tgr7_0370 or MetaCyc_GH5B_370_MONOMER

Subsystem: Phenylalanine, tyrosine and tryptophan biosynthesis